YL58 (AGStecher/OMM12-Resource): cutin biosynthesis
Organism: Blautia producta
47 reactions.

reaction | equation | compartment | EC | gene rule | PMID
Butanoate:CoA ligase (AMP-forming) | ATP + CoA + Butyrate => PPi + H+ + AMP + Butyryl-CoA | cytosol | 6.2.1.3 | - | -
FACOAL140(ISO) | ATP + CoA + fa1 => PPi + AMP + fa1coa | cytosol | 6.2.1.3 | - | -
FACOAL150(anteiso) | ATP + CoA + fa4 => PPi + AMP + fa4coa | cytosol | 6.2.1.3 | - | -
FACOAL150(ISO) | ATP + CoA + fa3 => PPi + AMP + fa3coa | cytosol | 6.2.1.3 | - | -
FACOAL160(ISO) | ATP + CoA + fa6 => PPi + AMP + fa6coa | cytosol | 6.2.1.3 | - | -
FACOAL170(anteiso) | ATP + CoA + fa12 => PPi + AMP + fa12coa | cytosol | 6.2.1.3 | - | -
FACOAL170(ISO) | ATP + CoA + fa11 => PPi + AMP + fa11coa | cytosol | 6.2.1.3 | - | -
fatty-acid-CoA ligase (decanoate transport via vectoral Co-A coupling) | ATP [cytosol] + CoA [cytosol] + H+ [extracellular space] + Decanoate [extracellular space] => PPi [cytosol] + 2 H+ [cytosol] + AMP [cytosol] + Decanoyl-CoA [cytosol] | several | 6.2.1.3 | - | -
decanoyl-CoA hydrolase | H2O + Decanoyl-CoA => H+ + CoA + Decanoate | cytosol | 3.1.2.2 | - | -
fatty-acid--CoA ligase (decanoate), peroxisomal | ATP + CoA + Decanoate => PPi + H+ + AMP + Decanoyl-CoA | cytosol | 6.2.1.3 | - | -
fatty-acid-CoA ligase (dodecanoate transport via vectoral Co-A coupling) | ATP [cytosol] + CoA [cytosol] + H+ [extracellular space] + ddca [extracellular space] => PPi [cytosol] + 2 H+ [cytosol] + AMP [cytosol] + Lauroyl-CoA [cytosol] | several | 6.2.1.3 | - | -
lauroyl-CoA hydrolase | H2O + Lauroyl-CoA => H+ + CoA + ddca | cytosol | 3.1.2.2 | - | -
acyl-coenzyme A ligase | ATP + CoA + ddca => PPi + H+ + AMP + Lauroyl-CoA | cytosol | 6.2.1.3 | - | -
fatty-acid-CoA ligase (tetradecanoate transport via vectoral Co-A coupling) | ATP [cytosol] + CoA [cytosol] + H+ [extracellular space] + Myristic acid [extracellular space] => PPi [cytosol] + 2 H+ [cytosol] + AMP [cytosol] + Myristoyl-CoA [cytosol] | several | 6.2.1.3 | - | -
myristoyl-CoA hydrolase | H2O + Myristoyl-CoA => H+ + CoA + Myristic acid | cytosol | 3.1.2.2 | - | -
acyl-coenzyme A ligase | ATP + CoA + Myristic acid => PPi + H+ + AMP + Myristoyl-CoA | cytosol | 6.2.1.3 | - | -
fatty-acid-CoA ligase (tetradecenoate transport via vectoral Co-A coupling) | ATP [cytosol] + CoA [cytosol] + H+ [extracellular space] + tetradecenoate [extracellular space] => PPi [cytosol] + H+ [cytosol] + AMP [cytosol] + Tetradecenoyl-CoA [cytosol] | several | 6.2.1.3 | - | -
fatty-acid-CoA ligase (hexadecanoate transport via vectoral Co-A coupling) | ATP [cytosol] + CoA [cytosol] + H+ [extracellular space] + Palmitate [extracellular space] => PPi [cytosol] + 2 H+ [cytosol] + AMP [cytosol] + Palmitoyl-CoA [cytosol] | several | 6.2.1.3 | - | -
Palmitoyl-CoA hydrolase | H2O + Palmitoyl-CoA => H+ + CoA + Palmitate | cytosol | 3.1.2.2 | - | -
Palmitate:CoA ligase (AMP-forming) | ATP + CoA + Palmitate => PPi + H+ + AMP + Palmitoyl-CoA | cytosol | 6.2.1.3 | - | -
fatty-acid-CoA ligase (hexadecenoate transport via vectoral Co-A coupling) | ATP [cytosol] + CoA [cytosol] + H+ [extracellular space] + hexadecenoate [extracellular space] => PPi [cytosol] + H+ [cytosol] + AMP [cytosol] + Hexadecenoyl-CoA [cytosol] | several | 6.2.1.3 | - | -
fatty-acid-CoA ligase (octadecanoate transport via vectoral Co-A coupling) | ATP [cytosol] + CoA [cytosol] + H+ [extracellular space] + ocdca [extracellular space] => PPi [cytosol] + 2 H+ [cytosol] + AMP [cytosol] + strcoa [cytosol] | several | 6.2.1.3 | - | -
Stearoyl-CoA hydrolase | H2O + strcoa => H+ + CoA + ocdca | cytosol | 3.1.2.2 | - | -
acyl-coenzyme A ligase | ATP + CoA + ocdca => PPi + H+ + AMP + strcoa | cytosol | 6.2.1.3 | - | -
fatty-acid-CoA ligase (octadecenoate transport via vectoral Co-A coupling) | ATP [cytosol] + CoA [cytosol] + H+ [extracellular space] + octadecenoate [extracellular space] => PPi [cytosol] + H+ [cytosol] + AMP [cytosol] + Octadecenoyl-CoA [cytosol] | several | 6.2.1.3 | - | -
fatty-acid-CoA ligase (hexanoate transport via vectoral Co-A coupling) | ATP [cytosol] + CoA [cytosol] + H+ [extracellular space] + Hexanoate [extracellular space] => PPi [cytosol] + 2 H+ [cytosol] + AMP [cytosol] + Hexanoyl-CoA [cytosol] | several | 6.2.1.3 | - | -
fatty-acid-CoA ligase (octanoate transport via vectoral Co-A coupling) | ATP [cytosol] + CoA [cytosol] + H+ [extracellular space] + octanoate [extracellular space] => PPi [cytosol] + 2 H+ [cytosol] + AMP [cytosol] + Octanoyl-CoA [cytosol] | several | 6.2.1.3 | - | -
octanoyl-CoA ligase | ATP + CoA + octanoate => PPi + H+ + AMP + Octanoyl-CoA | cytosol | 6.2.1.3 | - | -
fatty-acid--CoA ligase (octadecynoate) | ATP + CoA + octadecynoate => PPi + AMP + Octadecynoyl-CoA | cytosol | 6.2.1.3 | - | -
fatty-acid--CoA ligase (Iso-C16:1) | ATP + CoA + Fatty acid (Iso-C16:1) <=> PPi + H+ + AMP + Iso-C16:1 CoA | cytosol | 6.2.1.3 | - | -
fatty-acid--CoA ligase (anteiso-C17:1) | ATP + CoA + Fatty acid (Anteiso-C17:1) <=> PPi + H+ + AMP + Anteiso-C17:1 CoA | cytosol | 6.2.1.3 | - | -
fatty-acid--CoA ligase (Iso-C17:1) | ATP + CoA + Fatty acid (Iso-C17:1) <=> PPi + H+ + AMP + Iso-C17:1 CoA | cytosol | 6.2.1.3 | - | -
fatty-acid--CoA ligase (Iso-C14:0) | ATP + CoA + fa1 => PPi + AMP + Iso-C14:0 CoA | cytosol | 6.2.1.3 | - | -
fatty-acid--CoA ligase (anteiso-C15:0) | ATP + CoA + fa4 => PPi + AMP + Anteiso-C15:0 CoA | cytosol | 6.2.1.3 | - | -
fatty-acid--CoA ligase (Iso-C15:0) | ATP + CoA + fa3 => PPi + AMP + Iso-C15:0 CoA | cytosol | 6.2.1.3 | - | -
fatty-acid--CoA ligase (Iso-C16:0) | ATP + CoA + fa6 => PPi + AMP + Iso-C16:0 CoA | cytosol | 6.2.1.3 | - | -
fatty-acid--CoA ligase (Iso-C17:0) | ATP + CoA + fa11 => PPi + AMP + Iso-C17:0 CoA | cytosol | 6.2.1.3 | - | -
Icosanoyl-CoA hydrolase | H2O + Icosanoyl-CoA => 2 H+ + CoA + Arachidic acid | cytosol | 3.1.2.2 | - | -
Oleoyl-CoA hydrolase | H2O + Oleoyl-CoA => H+ + CoA + Oleate | cytosol | 3.1.2.2 | - | -
acyl coa transferase (c18:1(c9)) | ATP + CoA + Oleate => PPi + H+ + AMP + cis-octadec-9-enoyl-coa | cytosol | 6.2.1.3 | - | -
Linoleoyl-CoA hydrolase | H2O + Linoleoyl-CoA => 2 H+ + CoA + Linoleate | cytosol | 3.1.2.2 | - | -
rxn11713 | H2O + alpha-Linolenoyl-CoA => 2 H+ + CoA + Linolenate | cytosol | 3.1.2.2 | - | -
rxn11714 | H2O + (5Z,8Z,11Z,14Z,17Z)-Icosapentaenoyl-CoA => 2 H+ + CoA + Eicosapentaenoic acid | cytosol | 3.1.2.2 | - | -
rxn11715 | H2O + (4Z,7Z,10Z,13Z,16Z,19Z)-Docosahexaenoyl-CoA => 2 H+ + CoA + Docosahexaenoic acid | cytosol | 3.1.2.2 | - | -
rxn11716 | H2O + gamma-Linolenoyl-CoA => 2 H+ + CoA + Gamolenic acid | cytosol | 3.1.2.2 | - | -
rxn11717 | H2O + 8,11,14-Icosatrienoyl-CoA => 2 H+ + CoA + 8,11,14-Icosatrienoate | cytosol | 3.1.2.2 | - | -
rxn11718 | H2O + Arachidonyl-CoA => 2 H+ + CoA + Arachidonate | cytosol | 3.1.2.2 | - | -